Central Metabolism in an organism or community that the file does not name
Subsystem of SRR9275288.asm1 (Gibbons-Lab/2021_microbiome_course_data), a genome-scale metabolic model of an organism or community that the file does not name. It holds 3 reactions and 3 genes.
The model file names no subsystems; reactions are grouped by the subsystem or pathway that their identifiers have in BiGG, VMH, KEGG or MetaCyc, so a group may be only a fragment of its pathway.

- 3-Hydroxypropanal + H+ + NADH ⇌ 1,3-Propanediol + NAD+ in the cytosol. 1,3-propanediol dehydrogenase (EC 1.1.1.202), encoded by k141_23_276.
- 2 H+ [periplasm] + Menaquinone 8 [cytosol] + Succinate [cytosol] → Fumarate [cytosol] + 2 H+ [cytosol] + Menaquinol 8 [cytosol]. Fumarate reductase / succinate dehydrogenase (irreversible) (periplasmic, membrane potential dissipating), encoded by k141_23_75.
- ATP + Phosphate + Pyruvate → AMP + H+ + Phosphoenolpyruvate + Diphosphate in the cytosol. Pyruvate,phosphate dikinase. (EC 2.7.9.1), encoded by k141_32_6.

Genes: k141_23_276, k141_23_75, k141_32_6